Galactose metabolism in Saccharomyces cerevisiae S288C
Subsystem of Published model iND750, a genome-scale metabolic model of Saccharomyces cerevisiae S288C. It holds 10 reactions and 7 genes.
The model file names no subsystems; reactions are grouped by the subsystem or pathway that their identifiers have in BiGG, VMH, KEGG or MetaCyc, so a group may be only a fragment of its pathway.

1. alpha-D-glucoside glucohydrase, EC 3.2.1.20, 3.2.1.22
   D-Gal-alpha-1->6D-Glucose + H2O -> D-Galactose + D-Glucose  (cytosol)
   Genes: IMA4 [YJL221C]

2. Epimelibiose galactohydrolase, EC 3.2.1.22
   Epimelibiose + H2O <-> D-Galactose + D-Mannose  (cytosol)
   Genes: YBR184W

3. 1-alpha-D-Galactosyl-myo-inositol galactohydrolase, EC 3.2.1.22
   1-alpha-D-Galactosyl-myo-inositol + H2O <-> D-Galactose + myo-Inositol  (cytosol)
   Genes: YBR184W

4. galactokinase
   ATP + D-Galactose -> ADP + alpha-D-Galactose 1-phosphate + H+  (cytosol)
   Genes: GAL1 [YBR020W]

5. galactose-1-phosphate uridylyltransferase, EC 2.7.7.10, 2.7.7.64
   alpha-D-Galactose 1-phosphate + H+ + UTP <-> Diphosphate + UDPgalactose  (cytosol)
   Genes: GAL7 [YBR018C]

6. Galactosylglycerol galactohydrolase, EC 3.2.1.22
   Galactosylglycerol + H2O <-> D-Galactose + Glycerol  (cytosol)
   Genes: YBR184W

7. Melibiitol galactohydrolase, EC 3.2.1.22
   H2O + melibiitol <-> D-Galactose + D-Sorbitol  (cytosol)
   Genes: YBR184W

8. UTP-glucose-1-phosphate uridylyltransferase
   D-Glucose 1-phosphate + H+ + UTP <-> Diphosphate + UDPglucose  (cytosol)
   Genes: UGP1 [YKL035W] or YHL012W

9. Raffinose galactohydrolase, EC 3.2.1, 3.2.1.22
   H2O + Raffinose -> D-Galactose + Sucrose  (cytosol)
   Genes: YBR184W

10. sucrose hydrolyzing enxyme, extracellular, EC 2.4.1.10, 2.4.1.4, 2.4.1.9
   H2O + Sucrose -> D-Fructose + D-Glucose  (extraorganism)
   Genes: SUC2 [YIL162W]

Genes: IMA4, YBR184W, GAL1, GAL7, UGP1, YHL012W, SUC2